Metabolic pathways - Campylobacter coli RM4661 (part 2 of 5)
KEGG pathway ccy01100
Organism: Campylobacter coli RM4661 (Prokaryotes > Bacteria > Campylobacterota > Campylobacter)
Genes are placed on KEGG's reference pathway by orthology. The organism may not use every step.

[UDP-MurNAc biosynthesis, Fru-6P => UDP-MurNAc (module M00995, complete in this genome)]
(2) D-Glucosamine 6-phosphate <=> alpha-D-Glucosamine 1-phosphate. alpha-D-Glucosamine 1-phosphate <=> D-Glucosamine 6-phosphate (R02060, EC 5.4.2.10). Catalysed by phosphoglucosamine mutase: YSS_01575.
(3) alpha-D-Glucosamine 1-phosphate <=> N-Acetyl-alpha-D-glucosamine 1-phosphate. Acetyl-CoA + alpha-D-Glucosamine 1-phosphate <=> CoA + N-Acetyl-alpha-D-glucosamine 1-phosphate (R05332, EC 2.3.1.157). Catalysed by bifunctional UDP-N-acetylglucosamine pyrophosphorylase / glucosamine-1-phosphate N-acetyltransferase: glmU (YSS_04105).
(4) N-Acetyl-alpha-D-glucosamine 1-phosphate <=> UDP-N-acetyl-alpha-D-glucosamine. UTP + N-Acetyl-alpha-D-glucosamine 1-phosphate <=> Diphosphate + UDP-N-acetyl-alpha-D-glucosamine (R00416, EC 2.7.7.23). Catalysed by bifunctional UDP-N-acetylglucosamine pyrophosphorylase / glucosamine-1-phosphate N-acetyltransferase: glmU.
(5) UDP-N-acetyl-alpha-D-glucosamine <=> UDP-N-acetyl-3-(1-carboxyvinyl)-D-glucosamine. Phosphoenolpyruvate + UDP-N-acetyl-alpha-D-glucosamine <=> UDP-N-acetyl-3-(1-carboxyvinyl)-D-glucosamine + Orthophosphate (R00660, EC 2.5.1.7). Catalysed by UDP-N-acetylglucosamine 1-carboxyvinyltransferase: YSS_04695.
(6) UDP-N-acetyl-3-(1-carboxyvinyl)-D-glucosamine <=> UDP-N-acetylmuramate. UDP-N-acetylmuramate + NAD+ <=> UDP-N-acetyl-3-(1-carboxyvinyl)-D-glucosamine + NADH + H+ (R03191, EC 1.3.1.98). Catalysed by UDP-N-acetylmuramate dehydrogenase: murB (YSS_09540). Alternatively: UDP-N-acetylmuramate + NADP+ <=> UDP-N-acetyl-3-(1-carboxyvinyl)-D-glucosamine + NADPH + H+ (R03192, EC 1.3.1.98). Catalysed by UDP-N-acetylmuramate dehydrogenase: murB.

[Tryptophan biosynthesis, chorismate => tryptophan (module M00023, complete in this genome)]
(1) Chorismate <=> Anthranilate. Chorismate + Ammonia <=> Anthranilate + Pyruvate + H2O (R00985, EC 4.1.3.27). Catalysed by anthranilate synthase component I: YSS_01505; anthranilate synthase/phosphoribosyltransferase: YSS_01510. Alternatively: Chorismate + L-Glutamine <=> Anthranilate + Pyruvate + L-Glutamate (R00986, EC 4.1.3.27). Catalysed by anthranilate synthase component I: YSS_01505; anthranilate synthase/phosphoribosyltransferase: YSS_01510.
(2) Anthranilate <=> N-(5-Phospho-D-ribosyl)anthranilate. N-(5-Phospho-D-ribosyl)anthranilate + Diphosphate <=> Anthranilate + 5-Phospho-alpha-D-ribose 1-diphosphate (R01073, EC 2.4.2.18). Catalysed by anthranilate synthase/phosphoribosyltransferase: YSS_01510.
(3) N-(5-Phospho-D-ribosyl)anthranilate <=> 1-(2-Carboxyphenylamino)-1-deoxy-D-ribulose 5-phosphate (R03509, EC 5.3.1.24). Catalysed by phosphoribosylanthranilate isomerase: YSS_01515.
(4) 1-(2-Carboxyphenylamino)-1-deoxy-D-ribulose 5-phosphate <=> Indoleglycerol phosphate. 1-(2-Carboxyphenylamino)-1-deoxy-D-ribulose 5-phosphate <=> Indoleglycerol phosphate + CO2 + H2O (R03508, EC 4.1.1.48). Catalysed by indole-3-glycerol phosphate synthase: YSS_02305.
(5) Indoleglycerol phosphate <=> L-Tryptophan. L-Serine + Indoleglycerol phosphate <=> L-Tryptophan + D-Glyceraldehyde 3-phosphate + H2O (R02722, EC 4.2.1.20). Catalysed by tryptophan synthase alpha chain: YSS_01525; tryptophan synthase beta chain: YSS_01520.

[Threonine biosynthesis, aspartate => homoserine => threonine (module M00018, complete in this genome)]
(1) L-Aspartate <=> 4-Phospho-L-aspartate. Reaction R00480 (YSS_06900), as in step 1 of module M00016.
(2) 4-Phospho-L-aspartate <=> L-Aspartate 4-semialdehyde. Reaction R02291 (YSS_05540), as in step 2 of module M00016.
(3) L-Aspartate 4-semialdehyde <=> L-Homoserine. L-Homoserine + NAD+ <=> L-Aspartate 4-semialdehyde + NADH + H+ (R01773, EC 1.1.1.3). Catalysed by homoserine dehydrogenase: YSS_08660. Alternatively: L-Homoserine + NADP+ <=> L-Aspartate 4-semialdehyde + NADPH + H+ (R01775, EC 1.1.1.3). Catalysed by homoserine dehydrogenase: YSS_08660.
(4) L-Homoserine <=> O-Phospho-L-homoserine. ATP + L-Homoserine <=> ADP + O-Phospho-L-homoserine (R01771, EC 2.7.1.39). Catalysed by homoserine kinase: YSS_09260.
(5) O-Phospho-L-homoserine <=> L-Threonine. O-Phospho-L-homoserine + H2O <=> L-Threonine + Orthophosphate (R01466, EC 4.2.3.1). Catalysed by threonine synthase: YSS_04065.

[CMP-Pse5Ac7Ac biosynthesis, UDP-GlcNAc => CMP-Pse5Ac7Ac (module M01007, complete in this genome)]
(1) UDP-N-acetyl-alpha-D-glucosamine <=> UDP-2-acetamido-2,6-dideoxy-beta-L-arabino-hexos-4-ulose. UDP-N-acetyl-alpha-D-glucosamine <=> UDP-2-acetamido-2,6-dideoxy-beta-L-arabino-hexos-4-ulose + H2O (R09697, EC 4.2.1.115). Catalysed by UDP-N-acetylglucosamine 4,6-dehydratase: YSS_07020.
(2) UDP-2-acetamido-2,6-dideoxy-beta-L-arabino-hexos-4-ulose <=> UDP-4-amino-4,6-dideoxy-N-acetyl-beta-L-altrosamine. UDP-4-amino-4,6-dideoxy-N-acetyl-beta-L-altrosamine + 2-Oxoglutarate <=> UDP-2-acetamido-2,6-dideoxy-beta-L-arabino-hexos-4-ulose + L-Glutamate (R09825, EC 2.6.1.92). Catalysed by UDP-4-amino-4,6-dideoxy-L-N-acetyl-beta-L-altrosamine transaminase: YSS_07025.
(3) UDP-4-amino-4,6-dideoxy-N-acetyl-beta-L-altrosamine <=> UDP-2,4-bis(acetamido)-2,4,6-trideoxy-beta-L-altropyranose. UDP-4-amino-4,6-dideoxy-N-acetyl-beta-L-altrosamine + Acetyl-CoA <=> UDP-2,4-bis(acetamido)-2,4,6-trideoxy-beta-L-altropyranose + CoA (R09842, EC 2.3.1.202). Catalysed by UDP-4-amino-4,6-dideoxy-N-acetyl-beta-L-altrosamine N-acetyltransferase: YSS_07135.
(4) UDP-2,4-bis(acetamido)-2,4,6-trideoxy-beta-L-altropyranose <=> 2,4-Bis(acetamido)-2,4,6-trideoxy-beta-L-altropyranose. UDP-2,4-bis(acetamido)-2,4,6-trideoxy-beta-L-altropyranose + H2O <=> 2,4-Bis(acetamido)-2,4,6-trideoxy-beta-L-altropyranose + UDP (R09834, EC 3.6.1.57). Catalysed by UDP-2,4-diacetamido-2,4,6-trideoxy-beta-L-altropyranose hydrolase: YSS_07130.
(5) 2,4-Bis(acetamido)-2,4,6-trideoxy-beta-L-altropyranose <=> Pseudaminic acid. 2,4-Bis(acetamido)-2,4,6-trideoxy-beta-L-altropyranose + Phosphoenolpyruvate + H2O <=> Pseudaminic acid + Orthophosphate (R09841, EC 2.5.1.97). Catalysed by pseudaminic acid synthase: YSS_07155.
(6) Pseudaminic acid <=> CMP-pseudaminic acid. Pseudaminic acid + CTP <=> CMP-pseudaminic acid + Diphosphate (R09843, EC 2.7.7.81). Catalysed by pseudaminic acid cytidylyltransferase: YSS_07125.

[Guanine ribonucleotide biosynthesis, IMP => GDP,GTP (module M00050, complete in this genome)]
(1) IMP <=> Xanthosine 5'-phosphate. IMP + NAD+ + H2O <=> Xanthosine 5'-phosphate + NADH + H+ (R01130, EC 1.1.1.205). Catalysed by IMP dehydrogenase: YSS_05735.
(2) Xanthosine 5'-phosphate <=> GMP. ATP + Xanthosine 5'-phosphate + Ammonia <=> AMP + Diphosphate + GMP (R01230, EC 6.3.5.2). Catalysed by GMP synthase (glutamine-hydrolysing): YSS_06735. Alternatively: ATP + Xanthosine 5'-phosphate + L-Glutamine + H2O <=> AMP + Diphosphate + GMP + L-Glutamate (R01231, EC 6.3.5.2). Catalysed by GMP synthase (glutamine-hydrolysing): YSS_06735.
(3) GMP <=> GDP. ATP + GMP <=> ADP + GDP (R00332, EC 2.7.4.8). Catalysed by guanylate kinase: YSS_06330.
(4) GDP <=> GTP. ATP + GDP <=> ADP + GTP (R00330, EC 2.7.4.6). Catalysed by nucleoside-diphosphate kinase: ndk.

[Pyrimidine ribonucleotide biosynthesis, UMP => UDP/UTP,CDP/CTP (module M00052, complete in this genome)]
(1) UMP <=> UDP. ATP + UMP <=> ADP + UDP (R00158, EC 2.7.4.22). Catalysed by uridylate kinase: pyrH (YSS_02670).
(2) UDP <=> UTP. ATP + UDP <=> ADP + UTP (R00156, EC 2.7.4.6). Catalysed by nucleoside-diphosphate kinase: ndk.
(3) UTP <=> CTP. ATP + UTP + Ammonia <=> ADP + Orthophosphate + CTP (R00571, EC 6.3.4.2). Catalysed by CTP synthase: pyrG (YSS_00140). Alternatively: ATP + UTP + L-Glutamine + H2O <=> ADP + Orthophosphate + CTP + L-Glutamate (R00573, EC 6.3.4.2). Catalysed by CTP synthase: pyrG.
(4) CTP <=> CDP. ATP + CDP <=> ADP + CTP (R00570, EC 2.7.4.6). Catalysed by nucleoside-diphosphate kinase: ndk.

[Pentose phosphate pathway, non-oxidative phase, fructose-6P => ribose-5P (module M00007, complete in this genome)]
(1) D-Fructose 6-phosphate + D-Glyceraldehyde 3-phosphate <=> D-Erythrose 4-phosphate + D-Xylulose 5-phosphate (R01067, EC 2.2.1.1). Catalysed by transketolase: YSS_00565.
(2) D-Erythrose 4-phosphate + D-Fructose 6-phosphate <=> Sedoheptulose 7-phosphate + D-Glyceraldehyde 3-phosphate. Sedoheptulose 7-phosphate + D-Glyceraldehyde 3-phosphate <=> D-Erythrose 4-phosphate + D-Fructose 6-phosphate (R08575, EC 2.2.1.2). Catalysed by transaldolase: YSS_01165.
(3) Sedoheptulose 7-phosphate + D-Glyceraldehyde 3-phosphate <=> D-Ribose 5-phosphate + D-Xylulose 5-phosphate (R01641, EC 2.2.1.1). Catalysed by transketolase: YSS_00565.
(4) D-Xylulose 5-phosphate <=> D-Ribulose 5-phosphate. D-Ribulose 5-phosphate <=> D-Xylulose 5-phosphate (R01529, EC 5.1.3.1). Catalysed by ribulose-phosphate 3-epimerase: YSS_02045.
(5) D-Ribulose 5-phosphate <=> D-Ribose 5-phosphate. D-Ribose 5-phosphate <=> D-Ribulose 5-phosphate (R01056, EC 5.3.1.6). Catalysed by ribose 5-phosphate isomerase B: YSS_04890.

[Coenzyme A biosynthesis, pantothenate => CoA (module M00120, complete in this genome)]
(1) Pantothenate <=> D-4'-Phosphopantothenate. ATP + Pantothenate <=> ADP + D-4'-Phosphopantothenate (R03018, EC 2.7.1.33). Catalysed by type III pantothenate kinase: YSS_01745.
(2) D-4'-Phosphopantothenate <=> (R)-4'-Phosphopantothenoyl-L-cysteine. CTP + D-4'-Phosphopantothenate + L-Cysteine <=> CMP + Diphosphate + (R)-4'-Phosphopantothenoyl-L-cysteine (R04231, EC 6.3.2.5). Catalysed by phosphopantothenoylcysteine decarboxylase / phosphopantothenate---cysteine ligase: YSS_04110.
(3) (R)-4'-Phosphopantothenoyl-L-cysteine <=> Pantetheine 4'-phosphate. (R)-4'-Phosphopantothenoyl-L-cysteine <=> Pantetheine 4'-phosphate + CO2 (R03269, EC 4.1.1.36). Catalysed by phosphopantothenoylcysteine decarboxylase / phosphopantothenate---cysteine ligase: YSS_04110.
(4) Pantetheine 4'-phosphate <=> Dephospho-CoA. ATP + Pantetheine 4'-phosphate <=> Diphosphate + Dephospho-CoA (R03035, EC 2.7.7.3). Catalysed by pantetheine-phosphate adenylyltransferase: YSS_03835.
(5) Dephospho-CoA <=> CoA. ATP + Dephospho-CoA <=> ADP + CoA (R00130, EC 2.7.1.24). Catalysed by dephospho-CoA kinase: YSS_08135.

[Biotin biosynthesis, pimeloyl-ACP/CoA => biotin (module M00123, complete in this genome)]
(1) Pimeloyl-[acyl-carrier protein] <=> 8-Amino-7-oxononanoate. Pimeloyl-[acyl-carrier protein] + L-Alanine <=> 8-Amino-7-oxononanoate + Acyl-carrier protein + CO2 (R10124, EC 2.3.1.47). Catalysed by 8-amino-7-oxononanoate synthase: YSS_01295.
(2) New starting compound: Pimeloyl-CoA <=> 8-Amino-7-oxononanoate. Pimeloyl-CoA + L-Alanine <=> 8-Amino-7-oxononanoate + CoA + CO2 (R03210, EC 2.3.1.47). Catalysed by 8-amino-7-oxononanoate synthase: YSS_01295.
(3) 8-Amino-7-oxononanoate <=> 7,8-Diaminononanoate. S-Adenosyl-L-methionine + 8-Amino-7-oxononanoate <=> S-Adenosyl-4-methylthio-2-oxobutanoate + 7,8-Diaminononanoate (R03231, EC 2.6.1.62). Catalysed by adenosylmethionine---8-amino-7-oxononanoate aminotransferase: YSS_01305.
(4) 7,8-Diaminononanoate <=> Dethiobiotin. ATP + 7,8-Diaminononanoate + CO2 <=> ADP + Orthophosphate + Dethiobiotin (R03182, EC 6.3.3.3). Catalysed by dethiobiotin synthetase: YSS_01310.
(5) Dethiobiotin <=> Biotin. Dethiobiotin + Sulfur donor + 2 S-Adenosyl-L-methionine + 2 e- + 2 H+ <=> Biotin + 2 L-Methionine + 2 5'-Deoxyadenosine (R01078, EC 2.8.1.6). Catalysed by biotin synthase: YSS_09570.

[Molybdenum cofactor biosynthesis, GTP => molybdenum cofactor (module M00880, complete in this genome)]
(1) GTP <=> (8S)-3',8-Cyclo-7,8-dihydroguanosine 5'-triphosphate. GTP + S-Adenosyl-L-methionine + Reduced acceptor <=> (8S)-3',8-Cyclo-7,8-dihydroguanosine 5'-triphosphate + 5'-Deoxyadenosine + L-Methionine + Acceptor (R09394, EC 4.1.99.22). Catalysed by GTP 3',8-cyclase: YSS_08720.
(2) (8S)-3',8-Cyclo-7,8-dihydroguanosine 5'-triphosphate <=> Precursor Z. (8S)-3',8-Cyclo-7,8-dihydroguanosine 5'-triphosphate + H2O <=> Precursor Z + Diphosphate (R11372, EC 4.6.1.17). Catalysed by cyclic pyranopterin monophosphate synthase: YSS_08425.
(3) Precursor Z <=> Molybdopterin. Precursor Z + 2 Thiocarboxy-[sulfur-carrier protein] <=> Molybdopterin + 2 Sulfur-carrier protein (R09395, EC 2.8.1.12). Catalysed by molybdopterin synthase catalytic subunit: YSS_08095.
(4) Molybdopterin <=> Adenylated molybdopterin. ATP + Molybdopterin <=> Diphosphate + Adenylated molybdopterin (R09726, EC 2.7.7.75). Catalysed by molybdopterin adenylyltransferase: YSS_03365.
(5) Adenylated molybdopterin <=> Molybdoenzyme molybdenum cofactor. Adenylated molybdopterin + Molybdate <=> Molybdoenzyme molybdenum cofactor + AMP + H2O (R09735, EC 2.10.1.1). Catalysed by molybdopterin molybdotransferase: YSS_04700, YSS_08100.

[Menaquinone biosynthesis, modified futalosine pathway (module M00931, complete in this genome)]
(1) Chorismate <=> 3-[(1-Carboxyvinyl)oxy]benzoate. Chorismate <=> 3-[(1-Carboxyvinyl)oxy]benzoate + H2O (R10666, EC 4.2.1.151). Catalysed by chorismate dehydratase: YSS_06980.
(2) 3-[(1-Carboxyvinyl)oxy]benzoate <=> 6-Amino-6-deoxyfutalosine. S-Adenosyl-L-methionine + 3-[(1-Carboxyvinyl)oxy]benzoate + H2O <=> 6-Amino-6-deoxyfutalosine + L-Methionine + HCO3- (R10667, EC 2.5.1.120). Catalysed by aminodeoxyfutalosine synthase: YSS_07410.
(3) 6-Amino-6-deoxyfutalosine <=> Dehypoxanthine futalosine. 6-Amino-6-deoxyfutalosine + H2O <=> Dehypoxanthine futalosine + Adenine (R10668, EC 3.2.2.30). Catalysed by adenosylhomocysteine/aminodeoxyfutalosine nucleosidase: YSS_09350.
(4) Dehypoxanthine futalosine <=> Cyclic dehypoxanthine futalosine. Dehypoxanthine futalosine + S-Adenosyl-L-methionine <=> Cyclic dehypoxanthine futalosine + 5'-Deoxyadenosine + L-Methionine (R08588, EC 1.21.98.1). Catalysed by cyclic dehypoxanthinyl futalosine synthase: YSS_02100.
(5) Cyclic dehypoxanthine futalosine <=> 1,4-Dihydroxy-6-naphthoate. Cyclic dehypoxanthine futalosine <=> 1,4-Dihydroxy-6-naphthoate + Glycerone (R08589, EC 4.1.99.29). Catalysed by 5,8-dihydroxy-2-naphthoate synthase: YSS_09530.

[Adenine ribonucleotide biosynthesis, IMP => ADP,ATP (module M00049, complete in this genome)]
(1) IMP <=> N6-(1,2-Dicarboxyethyl)-AMP. GTP + IMP + L-Aspartate <=> GDP + Orthophosphate + N6-(1,2-Dicarboxyethyl)-AMP (R01135, EC 6.3.4.4). Catalysed by adenylosuccinate synthase: YSS_07995.
(2) N6-(1,2-Dicarboxyethyl)-AMP <=> AMP. N6-(1,2-Dicarboxyethyl)-AMP <=> Fumarate + AMP (R01083, EC 4.3.2.2). Catalysed by adenylosuccinate lyase: YSS_00120.
(3) AMP <=> ADP. ATP + AMP <=> 2 ADP (R00127, EC 2.7.4.3). Catalysed by adenylate kinase: YSS_02930.
(4) ADP <=> ATP. ATP + NDP <=> ADP + Nucleoside triphosphate (R00331, EC 2.7.4.6). Catalysed by nucleoside-diphosphate kinase: ndk.

[CMP-KDO biosynthesis, ribulose-5P => CMP-KDO (module M00063, complete in this genome)]
(1) D-Ribulose 5-phosphate <=> D-Arabinose 5-phosphate. D-Arabinose 5-phosphate <=> D-Ribulose 5-phosphate (R01530, EC 5.3.1.13). Catalysed by arabinose-5-phosphate isomerase: YSS_07720.
(2) D-Arabinose 5-phosphate <=> 3-Deoxy-D-manno-octulosonate 8-phosphate. 3-Deoxy-D-manno-octulosonate 8-phosphate + Orthophosphate <=> Phosphoenolpyruvate + D-Arabinose 5-phosphate + H2O (R03254, EC 2.5.1.55). Catalysed by 2-dehydro-3-deoxyphosphooctonate aldolase (KDO 8-P synthase): YSS_01695.
(3) 3-Deoxy-D-manno-octulosonate 8-phosphate <=> 3-Deoxy-D-manno-octulosonate. 3-Deoxy-D-manno-octulosonate 8-phosphate + H2O <=> 3-Deoxy-D-manno-octulosonate + Orthophosphate (R03350, EC 3.1.3.45). Catalysed by 3-deoxy-D-manno-octulosonate 8-phosphate phosphatase (KDO 8-P phosphatase): YSS_02970.
(4) 3-Deoxy-D-manno-octulosonate <=> CMP-3-deoxy-D-manno-octulosonate. CTP + 3-Deoxy-D-manno-octulosonate <=> Diphosphate + CMP-3-deoxy-D-manno-octulosonate (R03351, EC 2.7.7.38). Catalysed by 3-deoxy-manno-octulosonate cytidylyltransferase (CMP-KDO synthetase): YSS_04070.

[Leucine biosynthesis, 2-oxoisovalerate => 2-oxoisocaproate (module M00432, complete in this genome)]
(1) 3-Methyl-2-oxobutanoic acid + Acetyl-CoA <=> alpha-Isopropylmalate. alpha-Isopropylmalate + CoA <=> Acetyl-CoA + 3-Methyl-2-oxobutanoic acid + H2O (R01213, EC 2.3.3.13). Catalysed by 2-isopropylmalate synthase: YSS_02520, YSS_09765.
(2) alpha-Isopropylmalate => (2R,3S)-3-Isopropylmalate. alpha-Isopropylmalate <=> 2-Isopropylmaleate + H2O (R03968, EC 4.2.1.33). Catalysed by 3-isopropylmalate/(R)-2-methylmalate dehydratase large subunit: YSS_09755; 3-isopropylmalate/(R)-2-methylmalate dehydratase small subunit: leuD (YSS_09750). Then: (2R,3S)-3-Isopropylmalate <=> 2-Isopropylmaleate + H2O (R04001, EC 4.2.1.33). Catalysed by 3-isopropylmalate/(R)-2-methylmalate dehydratase large subunit: YSS_09755; 3-isopropylmalate/(R)-2-methylmalate dehydratase small subunit: leuD.
(3) (2R,3S)-3-Isopropylmalate <=> 4-Methyl-2-oxopentanoate. (2R,3S)-3-Isopropylmalate + NAD+ <=> (2S)-2-Isopropyl-3-oxosuccinate + NADH + H+ (R04426, EC 1.1.1.85). Catalysed by 3-isopropylmalate dehydrogenase: YSS_09760. Then: 4-Methyl-2-oxopentanoate + CO2 <=> (2S)-2-Isopropyl-3-oxosuccinate (R01652). Non-enzymatic.

[Fatty acid biosynthesis, initiation (module M00082, complete in this genome)]
(1) Acetyl-CoA <=> Malonyl-CoA. ATP + Acetyl-CoA + HCO3- <=> ADP + Orthophosphate + Malonyl-CoA (R00742, EC 6.4.1.2). Catalysed by acetyl-CoA carboxylase, biotin carboxylase subunit: YSS_07005; acetyl-CoA carboxylase carboxyl transferase subunit alpha: YSS_01995; acetyl-CoA carboxylase carboxyl transferase subunit beta: YSS_09295; acetyl-CoA carboxylase biotin carboxyl carrier protein: YSS_07010.
(2) Malonyl-CoA <=> Malonyl-[acyl-carrier protein]. Malonyl-CoA + Acyl-carrier protein <=> CoA + Malonyl-[acyl-carrier protein] (R01626, EC 2.3.1.39). Catalysed by [acyl-carrier-protein] S-malonyltransferase: YSS_09355.
(3) From the substrate of step 1: Acetyl-CoA <=> Acetyl-[acyl-carrier protein]. Reaction R01624. No gene is listed for this step.
(4) Acetyl-[acyl-carrier protein] + Malonyl-[acyl-carrier protein] <=> Acetoacetyl-[acp]. Reaction R04355 (YSS_01990), as in step 1 of module M00083.
* Alternative to steps 3-4: Acetyl-CoA + Malonyl-[acyl-carrier protein] <=> Acetoacetyl-[acp]. Acetyl-CoA + Malonyl-[acyl-carrier protein] <=> Acetoacetyl-[acp] + CoA + CO2 (R10707, EC 2.3.1.180). Catalysed by 3-oxoacyl-[acyl-carrier-protein] synthase III: YSS_01420, YSS_07065, YSS_07110.

[Serine biosynthesis, glycerate-3P => serine (module M00020, complete in this genome)]
(1) 3-Phospho-D-glycerate <=> 3-Phosphonooxypyruvate. 3-Phospho-D-glycerate + NAD+ <=> 3-Phosphonooxypyruvate + NADH + H+ (R01513, EC 1.1.1.95). Catalysed by D-3-phosphoglycerate dehydrogenase / 2-oxoglutarate reductase: YSS_04725.
(2) 3-Phosphonooxypyruvate <=> O-Phospho-L-serine. O-Phospho-L-serine + 2-Oxoglutarate <=> 3-Phosphonooxypyruvate + L-Glutamate (R04173, EC 2.6.1.52). Catalysed by phosphoserine aminotransferase: YSS_01415.
(3) O-Phospho-L-serine <=> L-Serine. O-Phospho-L-serine + H2O <=> L-Serine + Orthophosphate (R00582, EC 3.1.3.3). Catalysed by phosphoserine phosphatase: YSS_01170.

[Proline biosynthesis, glutamate => proline (module M00015, complete in this genome)]
(1) L-Glutamate <=> L-Glutamyl 5-phosphate. ATP + L-Glutamate <=> ADP + L-Glutamyl 5-phosphate (R00239, EC 2.7.2.11). Catalysed by glutamate 5-kinase: YSS_09475.
(2) L-Glutamyl 5-phosphate <=> L-Glutamate 5-semialdehyde. L-Glutamate 5-semialdehyde + Orthophosphate + NADP+ <=> L-Glutamyl 5-phosphate + NADPH + H+ (R03313, EC 1.2.1.41). Catalysed by glutamate-5-semialdehyde dehydrogenase: YSS_02595.
(3) L-Glutamate 5-semialdehyde <=> (S)-1-Pyrroline-5-carboxylate. L-Glutamate 5-semialdehyde <=> (S)-1-Pyrroline-5-carboxylate + H2O (R03314). Non-enzymatic.
(4) (S)-1-Pyrroline-5-carboxylate <=> L-Proline. L-Proline + NADP+ <=> (S)-1-Pyrroline-5-carboxylate + NADPH + H+ (R01251, EC 1.5.1.2). Catalysed by pyrroline-5-carboxylate reductase: YSS_05830.

[Dissimilatory nitrate reduction, nitrate => ammonia (module M00530, complete in this genome)]
(1) Nitrate <=> Nitrite. Nitrite + Acceptor + H2O <=> Nitrate + Reduced acceptor (R00798, EC 1.7.99.-). Catalysed by nitrate reductase (cytochrome): YSS_03900; nitrate reductase (cytochrome), electron transfer subunit: YSS_03915. Alternatively: 2 Ferrocytochrome + Nitrate <=> 2 Ferricytochrome + Nitrite + H2O (R03071, EC 1.9.6.1). Catalysed by nitrate reductase (cytochrome): YSS_03900.
(2) Nitrite <=> Ammonia. Ammonia + 2 H2O + 6 Ferricytochrome c <=> Nitrite + 6 Ferrocytochrome c + 6 H+ (R05712, EC 1.7.2.2). Catalysed by nitrite reductase (cytochrome c-552): YSS_07355; cytochrome c nitrite reductase small subunit: YSS_07360.

[Phosphatidylethanolamine (PE) biosynthesis, PA => PS => PE (module M00093, complete in this genome)]
(1) Phosphatidate <=> CDP-diacylglycerol. CTP + Phosphatidate <=> Diphosphate + CDP-diacylglycerol (R01799, EC 2.7.7.41). Catalysed by phosphatidate cytidylyltransferase: YSS_07300.
(2) CDP-diacylglycerol <=> Phosphatidylserine. CDP-diacylglycerol + L-Serine <=> CMP + Phosphatidylserine (R01800, EC 2.7.8.8). Catalysed by CDP-diacylglycerol---serine O-phosphatidyltransferase: YSS_06045.
(3) Phosphatidylserine <=> Phosphatidylethanolamine. Phosphatidylserine <=> Phosphatidylethanolamine + CO2 (R02055, EC 4.1.1.65). Catalysed by phosphatidylserine decarboxylase: YSS_04235, YSS_06050.

[Arginine biosynthesis, ornithine => arginine (module M00844, complete in this genome)]
(1) Carbamoyl phosphate + L-Ornithine <=> L-Citrulline. Carbamoyl phosphate + L-Ornithine <=> Orthophosphate + L-Citrulline (R01398, EC 2.1.3.3). Catalysed by ornithine carbamoyltransferase: YSS_05365.
(2) L-Citrulline + L-Aspartate <=> N-(L-Arginino)succinate. ATP + L-Citrulline + L-Aspartate <=> AMP + Diphosphate + N-(L-Arginino)succinate (R01954, EC 6.3.4.5). Catalysed by argininosuccinate synthase: YSS_03035.
(3) N-(L-Arginino)succinate <=> L-Arginine + Fumarate. N-(L-Arginino)succinate <=> Fumarate + L-Arginine (R01086, EC 4.3.2.1). Catalysed by argininosuccinate lyase: YSS_04920.

[UDP-BacNAc4NAc biosynthesis, UDP-GlcNAc => UDP-BacNAc4NAc (module M01010, complete in this genome)]
(1) UDP-N-acetyl-alpha-D-glucosamine <=> UDP-2-acetamido-4-dehydro-2,6-dideoxyglucose. UDP-N-acetyl-alpha-D-glucosamine <=> UDP-2-acetamido-4-dehydro-2,6-dideoxyglucose + H2O (R10266, EC 4.2.1.135). Catalysed by UDP-N-acetylglucosamine 4,6-dehydratase: YSS_06070.
(2) UDP-2-acetamido-4-dehydro-2,6-dideoxyglucose <=> UDP-2-acetamido-4-amino-2,4,6-trideoxy-alpha-D-glucose. UDP-2-acetamido-4-amino-2,4,6-trideoxy-alpha-D-glucose + 2-Oxoglutarate <=> UDP-2-acetamido-4-dehydro-2,6-dideoxyglucose + L-Glutamate (R04529, EC 2.6.1.34). Catalysed by UDP-N-acetylbacillosamine transaminase: YSS_06075.
(3) UDP-2-acetamido-4-amino-2,4,6-trideoxy-alpha-D-glucose <=> UDP-N,N'-diacetylbacillosamine. UDP-2-acetamido-4-amino-2,4,6-trideoxy-alpha-D-glucose + Acetyl-CoA <=> UDP-N,N'-diacetylbacillosamine + CoA (R10099, EC 2.3.1.203). Catalysed by UDP-N-acetylbacillosamine N-acetyltransferase: YSS_06080.

[CMP-Leg5Ac7Ac biosynthesis, UDP-BacNAc4NAc => CMP-Leg5Ac7Ac (module M01011, complete in this genome)]
(1) UDP-N,N'-diacetylbacillosamine <=> 2,4-Diacetamido-2,4,6-trideoxy-D-mannopyranose. UDP-N,N'-diacetylbacillosamine + H2O <=> UDP + 2,4-Diacetamido-2,4,6-trideoxy-D-mannopyranose (R10187, EC 3.2.1.184). Catalysed by GDP/UDP-N,N'-diacetylbacillosamine 2-epimerase (hydrolysing): YSS_07205.
(2) 2,4-Diacetamido-2,4,6-trideoxy-D-mannopyranose <=> N,N'-Diacetyllegionaminate. 2,4-Diacetamido-2,4,6-trideoxy-D-mannopyranose + Phosphoenolpyruvate + H2O <=> N,N'-Diacetyllegionaminate + Orthophosphate (R10304, EC 2.5.1.101). Catalysed by N,N'-diacetyllegionaminate synthase: YSS_07200.
(3) N,N'-Diacetyllegionaminate <=> CMP-N,N'-diacetyllegionaminate. CTP + N,N'-Diacetyllegionaminate <=> CMP-N,N'-diacetyllegionaminate + Diphosphate (R10182, EC 2.7.7.82). Catalysed by CMP-N,N'-diacetyllegionaminic acid synthase: YSS_06180, YSS_07220, YSS_07635.

[Cysteine biosynthesis, serine => cysteine (module M00021, complete in this genome)]
(1) L-Serine <=> O-Acetyl-L-serine. L-Serine + Acetyl-CoA <=> O-Acetyl-L-serine + CoA (R00586, EC 2.3.1.30). Catalysed by serine O-acetyltransferase: YSS_03815.
(2) O-Acetyl-L-serine + Hydrogen sulfide <=> L-Cysteine. O-Acetyl-L-serine + Hydrogen sulfide <=> L-Cysteine + Acetate (R00897, EC 2.5.1.47). Catalysed by cysteine synthase: YSS_04825.

[Phosphate acetyltransferase-acetate kinase pathway, acetyl-CoA => acetate (module M00579, complete in this genome)]
(1) Acetyl-CoA <=> Acetyl phosphate. Acetyl-CoA + Orthophosphate <=> CoA + Acetyl phosphate (R00230, EC 2.3.1.8). Catalysed by phosphate acetyltransferase: YSS_03185.
(2) Acetyl phosphate <=> Acetate. ATP + Acetate <=> ADP + Acetyl phosphate (R00315, EC 2.7.2.1). Catalysed by acetate kinase: YSS_03190.

[Proline degradation, proline => glutamate (module M00970, complete in this genome)]
(1) L-Proline <=> (S)-1-Pyrroline-5-carboxylate. L-Proline + Quinone <=> (S)-1-Pyrroline-5-carboxylate + Hydroquinone (R01253, EC 1.5.5.2). Catalysed by RHH-type transcriptional regulator, proline utilization regulon repressor / proline dehydrogenase / delta 1-pyrroline-5-carboxylate dehydrogenase: YSS_08020.
(2) (S)-1-Pyrroline-5-carboxylate <=> L-Glutamate 5-semialdehyde. L-Glutamate 5-semialdehyde <=> (S)-1-Pyrroline-5-carboxylate + H2O (R03314). Non-enzymatic.
(3) L-Glutamate 5-semialdehyde <=> L-Glutamate. L-Glutamate 5-semialdehyde + NADP+ + H2O <=> L-Glutamate + NADPH + H+ (R13148, EC 1.2.1.88). Catalysed by RHH-type transcriptional regulator, proline utilization regulon repressor / proline dehydrogenase / delta 1-pyrroline-5-carboxylate dehydrogenase: YSS_08020.

[Citrate cycle (TCA cycle, Krebs cycle) (module M00009, partly present)]
(1) Acetyl-CoA + Oxaloacetate <=> Citrate. Reaction R00351 (gltA, YSS_01125), as in step 1 of module M00010.
(2) Citrate <=> Isocitrate. Reaction R01325 (YSS_04175), as in step 2 of module M00010. Then: Reaction R01900 (YSS_04175), as in step 2 of module M00010. Alternatively: Reaction R01324 (YSS_04175), as in step 2 of module M00010.
(3) Isocitrate <=> 2-Oxoglutarate. Reaction R01899 (YSS_02455), as in step 3 of module M00010. Then: Reaction R00268 (YSS_02455), as in step 3 of module M00010. Alternatively: Reaction R00267 (YSS_02455), as in step 3 of module M00010.
(4) 2-Oxoglutarate + Enzyme N6-(lipoyl)lysine => [Dihydrolipoyllysine-residue succinyltransferase] S-succinyldihydrolipoyllysine. Reaction R00621 then R03316 or R01700. No gene is listed for this step.
(5) [Dihydrolipoyllysine-residue succinyltransferase] S-succinyldihydrolipoyllysine => Succinyl-CoA + Enzyme N6-(dihydrolipoyl)lysine. Reaction R02570. No gene is listed for this step.
(6) Enzyme N6-(dihydrolipoyl)lysine <=> Enzyme N6-(lipoyl)lysine. Reaction R07618. No gene is listed for this step.
* Alternative to steps 4-5: 2-Oxoglutarate <=> Succinyl-CoA. 2 Reduced ferredoxin + Succinyl-CoA + CO2 + 2 H+ <=> 2 Oxidized ferredoxin + 2-Oxoglutarate + CoA (R01197, EC 1.2.7.11, 1.2.7.3). Catalysed by 2-oxoglutarate/2-oxoacid ferredoxin oxidoreductase subunit alpha: YSS_02480; 2-oxoglutarate/2-oxoacid ferredoxin oxidoreductase subunit beta: YSS_02485; 2-oxoglutarate ferredoxin oxidoreductase subunit delta: oorD (YSS_02475); 2-oxoglutarate ferredoxin oxidoreductase subunit gamma: oorC (YSS_02490).
(7) Succinyl-CoA <=> Succinate. ATP + Succinate + CoA <=> ADP + Orthophosphate + Succinyl-CoA (R00405, EC 6.2.1.5). Catalysed by succinyl-CoA synthetase alpha subunit: YSS_02470; succinyl-CoA synthetase beta subunit: sucC (YSS_02465).
(8) Succinate <=> Fumarate. Quinone + Succinate <=> Hydroquinone + Fumarate (R02164, EC 1.3.5.1). Catalysed by succinate dehydrogenase flavoprotein subunit: YSS_01820; succinate dehydrogenase iron-sulfur subunit: frdB (YSS_01825); succinate dehydrogenase subunit C: YSS_01815.
(9) Fumarate <=> (S)-Malate. (S)-Malate <=> Fumarate + H2O (R01082, EC 4.2.1.2). Catalysed by fumarate hydratase, class II: fumC (YSS_07390).
(10) (S)-Malate <=> Oxaloacetate. (S)-Malate + NAD+ <=> Oxaloacetate + NADH + H+ (R00342, EC 1.1.1.37). Catalysed by malate dehydrogenase: YSS_02460. Alternatively: (S)-Malate + Quinone <=> Oxaloacetate + Hydroquinone (R00361, EC 1.1.5.4). Catalysed by malate dehydrogenase (quinone): YSS_01740.

[Reductive citrate cycle (Arnon-Buchanan cycle) (module M00173, partly present)]
(1) Acetyl-CoA <=> Pyruvate. 2 Reduced ferredoxin + Acetyl-CoA + CO2 + 2 H+ <=> 2 Oxidized ferredoxin + Pyruvate + CoA (R01196, EC 1.2.7.1, 1.2.7.11). Catalysed by 2-oxoglutarate/2-oxoacid ferredoxin oxidoreductase subunit alpha: YSS_02480; 2-oxoglutarate/2-oxoacid ferredoxin oxidoreductase subunit beta: YSS_02485; pyruvate-ferredoxin/flavodoxin oxidoreductase: YSS_07875. Alternatively: Pyruvate + CoA + Oxidized flavodoxin <=> Acetyl-CoA + CO2 + Reduced flavodoxin (R10866, EC 1.2.8.1). Catalysed by pyruvate-ferredoxin/flavodoxin oxidoreductase: YSS_07875.
(2) Pyruvate <=> Phosphoenolpyruvate. Reaction R00199 or R00206. No gene is listed for this step.
(3) Phosphoenolpyruvate <=> Oxaloacetate. Reaction R00345. No gene is listed for this step.
* Alternative to steps 2-3: Pyruvate <=> Oxaloacetate. ATP + Pyruvate + HCO3- <=> ADP + Orthophosphate + Oxaloacetate (R00344, EC 6.4.1.1). Catalysed by pyruvate carboxylase subunit A: YSS_05610; pyruvate carboxylase subunit B: YSS_04930.
(4) Oxaloacetate <=> (S)-Malate. Reaction R00342 (YSS_02460), as in step 10 of module M00009.
(5) (S)-Malate <=> Fumarate. Reaction R01082 (fumC), as in step 9 of module M00009.
(6) Fumarate <=> Succinate. Reaction R02164 (YSS_01820, frdB, YSS_01815), as in step 8 of module M00009.
(7) Succinate <=> Succinyl-CoA. Reaction R00405 (YSS_02470, sucC), as in step 7 of module M00009.
(8) Succinyl-CoA <=> 2-Oxoglutarate. Reaction R01197 (YSS_02480, YSS_02485, oorD, oorC), as in the alternative to steps 4-5 of module M00009.
(9) 2-Oxoglutarate <=> Isocitrate. Reaction R00267 (YSS_02455), as in step 3 of module M00010.
(10) Isocitrate <=> cis-Aconitate. Reaction R01900 (YSS_04175), as in step 2 of module M00010.
(11) cis-Aconitate <=> Citrate. Reaction R01325 (YSS_04175), as in step 2 of module M00010.
(12) Citrate <=> (3S)-Citryl-CoA. Reaction R01322. No gene is listed for this step.
(13) (3S)-Citryl-CoA <=> Oxaloacetate + Acetyl-CoA. Reaction R00354. No gene is listed for this step.

[De novo purine biosynthesis, PRPP + glutamine => IMP (module M00048, partly present)]
(1) 5-Phospho-alpha-D-ribose 1-diphosphate + L-Glutamine <=> 5-Phosphoribosylamine. 5-Phosphoribosylamine + Diphosphate + L-Glutamate <=> L-Glutamine + 5-Phospho-alpha-D-ribose 1-diphosphate + H2O (R01072, EC 2.4.2.14). Catalysed by amidophosphoribosyltransferase: YSS_08610.
(2) 5-Phosphoribosylamine <=> 5'-Phosphoribosylglycinamide. ATP + 5-Phosphoribosylamine + Glycine <=> ADP + Orthophosphate + 5'-Phosphoribosylglycinamide (R04144, EC 6.3.4.13). Catalysed by phosphoribosylamine---glycine ligase: YSS_06755.
(3) 5'-Phosphoribosylglycinamide <=> 5'-Phosphoribosyl-N-formylglycinamide. 10-Formyltetrahydrofolate + 5'-Phosphoribosylglycinamide <=> Tetrahydrofolate + 5'-Phosphoribosyl-N-formylglycinamide (R04325, EC 2.1.2.2). Catalysed by phosphoribosylglycinamide formyltransferase 1: YSS_09165.
